One subsystem of P1_C1 (Mvgnu/glyclact), a genome-scale metabolic model of an organism or community that the file does not name: 190 reactions and 234 genes.
The model file names no subsystems; reactions are grouped by the subsystem or pathway that their identifiers have in BiGG, VMH, KEGG or MetaCyc, so a group may be only a fragment of its pathway.

1. S-Propane-1,2-diol facilitated transport
   (S)-Propane-1,2-diol [extracellular space] ⇌ (S)-Propane-1,2-diol [cytosol]
   Genes: PJILOCCA_01879

2. Lacaldehyde reductase (S-propane-1,2-diol forming), EC 1.1.1.77
   H+ + L-Lactaldehyde + Nicotinamide adenine dinucleotide - reduced ⇌ (S)-Propane-1,2-diol + Nicotinamide adenine dinucleotide  (cytosol)
   Genes: PJILOCCA_02188 or PJILOCCA_04036

3. Propanediol dehydratase, EC 4.2.1.28
   (S)-Propane-1,2-diol → H2O + Propanal  (cytosol)
   Genes: (PJILOCCA_01874 and PJILOCCA_01875 and PJILOCCA_01876) or (PJILOCCA_01872 and PJILOCCA_01873 and PJILOCCA_01874 and PJILOCCA_01875 and PJILOCCA_01876)

4. Aldehyde dehydrogenase (propanal, NADP)
   H2O + Nicotinamide adenine dinucleotide phosphate + Propanal → 2 H+ + Nicotinamide adenine dinucleotide phosphate - reduced + Propionate (n-C3:0)  (cytosol)
   Genes: PJILOCCA_01635 or PJILOCCA_02954 or PJILOCCA_03548

5. Acetate-CoA ligase (ADP-forming), EC 6.2.1.13
   ATP + Coenzyme A + Propionate (n-C3:0) → ADP + Phosphate + Propanoyl-CoA  (cytosol)
   Genes: PJILOCCA_01246 or PJILOCCA_04376

6. 2-methylcitrate synthase, EC 2.3.3.5
   H2O + Oxaloacetate + Propanoyl-CoA → 2-Methylcitrate + Coenzyme A + H+  (cytosol)
   Genes: PJILOCCA_01248

7. 2-methylcitrate dehydratase, EC 4.2.1.79
   2-Methylcitrate → Cis-2-Methylaconitate + H2O  (cytosol)
   Genes: PJILOCCA_01247

8. 2-methylisocitrate dehydratase, EC 4.2.1.99
   Cis-2-Methylaconitate + H2O ⇌ Methylisocitrate  (cytosol)
   Genes: PJILOCCA_03377

9. Methylisocitrate lyase, EC 4.1.3.30
   Methylisocitrate ⇌ Pyruvate + Succinate  (cytosol)
   Genes: PJILOCCA_01249

10. 2-dehydro-3-deoxy-D-arabinonate Aldolase
   2-dehydro-3-deoxy-D-arabinonate ⇌ Glycolaldehyde + Pyruvate  (cytosol)
   Genes: PJILOCCA_02200 or PJILOCCA_04248

11. 2-dehydro-3-deoxy-6-phosphogalactonate aldolase, EC 4.1.2.21, 4.1.2.55
   2-Dehydro-3-deoxy-D-galactonate 6-phosphate ⇌ Glyceraldehyde 3-phosphate + Pyruvate  (cytosol)
   Genes: PJILOCCA_02185

12. Glyceraldehyde-3-phosphate phosphatase
   Glyceraldehyde 3-phosphate + H2O → D-Glyceraldehyde + Phosphate  (cytosol)
   Genes: PJILOCCA_00244

13. Alcohol dehydrogenase (glycerol), EC 1.1.1.21, 1.1.1.72
   D-Glyceraldehyde + H+ + Nicotinamide adenine dinucleotide - reduced ⇌ Glycerol + Nicotinamide adenine dinucleotide  (cytosol)
   Genes: PJILOCCA_02188 or PJILOCCA_02600 or PJILOCCA_02736 or PJILOCCA_04233

14. Glycerol dehydrogenase, EC 1.1.1.6
   Glycerol + Nicotinamide adenine dinucleotide → Dihydroxyacetone + H+ + Nicotinamide adenine dinucleotide - reduced  (cytosol)
   Genes: PJILOCCA_00974 or PJILOCCA_03023 or PJILOCCA_04288

15. Dihydroxyacetone phosphotransferase, EC 2.7.1.121
   Dihydroxyacetone + Phosphoenolpyruvate → Dihydroxyacetone phosphate + Pyruvate  (cytosol)
   Genes: PJILOCCA_04290 or (PJILOCCA_02144 and PJILOCCA_02145 and PJILOCCA_02146 and PJILOCCA_03688 and PJILOCCA_03689)

16. Alkaline phosphatase, EC 3.1.3.1, 3.1.3.2
   Dihydroxyacetone phosphate + H2O → Dihydroxyacetone + Phosphate  (cytosol)
   Genes: PJILOCCA_02322 or PJILOCCA_04445

17. L-fuculose 1-phosphate aldolase, EC 4.1.2.17
   L-Fuculose 1-phosphate ⇌ Dihydroxyacetone phosphate + L-Lactaldehyde  (cytosol)
   Genes: PJILOCCA_00844 or PJILOCCA_04035

18. Glycerol-3-phosphate dehydrogenase (NADP), EC 1.1.1.94
   Glycerol 3-phosphate + Nicotinamide adenine dinucleotide phosphate ⇌ Dihydroxyacetone phosphate + H+ + Nicotinamide adenine dinucleotide phosphate - reduced  (cytosol)
   Genes: PJILOCCA_01653

19. Rhamnulose-1-phosphate aldolase, EC 4.1.2.19
   L-Rhamnulose 1-phosphate ⇌ Dihydroxyacetone phosphate + L-Lactaldehyde  (cytosol)
   Genes: PJILOCCA_04234

20. Tagatose-bisphosphate aldolase, EC 4.1.2.40
   D-Tagatose 1,6-biphosphate ⇌ Dihydroxyacetone phosphate + Glyceraldehyde 3-phosphate  (cytosol)
   Genes: PJILOCCA_01702 or PJILOCCA_04391 or (PJILOCCA_03084 and PJILOCCA_03085)

21. Lactaldehyde dehydrogenase, EC 1.2.1.22
   H2O + L-Lactaldehyde + Nicotinamide adenine dinucleotide → 2 H+ + L-Lactate + Nicotinamide adenine dinucleotide - reduced  (cytosol)
   Genes: PJILOCCA_02728

22. Glycerol kinase, EC 2.7.1.30
   ATP + Glycerol → ADP + Glycerol 3-phosphate + H+  (cytosol)
   Genes: PJILOCCA_01001 or PJILOCCA_04266

23. Glycerol-3-phosphatase, EC 3.1.3.2, 3.1.3.21
   Glycerol 3-phosphate + H2O → Glycerol + Phosphate  (cytosol)
   Genes: PJILOCCA_00717 or PJILOCCA_00904

24. Propanoyl-CoA: succinate CoA-transferase, EC 2.8.3.1
   Propanoyl-CoA + Succinate → Propionate (n-C3:0) + Succinyl-CoA  (cytosol)
   Genes: PJILOCCA_03952

25. Propionate kinase, EC 2.7.2.15
   ADP + Propanoyl phosphate ⇌ ATP + Propionate (n-C3:0)  (cytosol)
   Genes: PJILOCCA_01859 or PJILOCCA_02343 or PJILOCCA_03073

26. Methylmalonyl-CoA mutase
   Succinyl-CoA → (S)-Methylmalonyl-CoA  (cytosol)
   Genes: PJILOCCA_03949

27. Methylmalonyl-CoA decarboxylase, EC 4.1.1.41, 4.1.1.9
   H+ + (S)-Methylmalonyl-CoA → CO2 + Propanoyl-CoA  (cytosol)
   Genes: PJILOCCA_03951

28. Propanoyl-CoA:NADP+ 2-oxidoreductase, EC 1.3.1.-, 1.3.1.84
   Nicotinamide adenine dinucleotide phosphate + Propanoyl-CoA ⇌ H+ + Nicotinamide adenine dinucleotide phosphate - reduced + Propenoyl-CoA  (cytosol)
   Genes: PJILOCCA_03197

29. Phosphate acetyltransferase, EC 2.3.1.222, 2.3.1.8
   Phosphate + Propanoyl-CoA → Coenzyme A + Propanoyl phosphate  (cytosol)
   Genes: PJILOCCA_01869 or PJILOCCA_02342

30. Methylmalonyl-CoA epimerase, EC 5.1.99.1
   (R)-Methylmalonyl-CoA ⇌ (S)-Methylmalonyl-CoA  (cytosol)

31. Methylmalonyl-CoA mutase, EC 5.4.99.2
   Succinyl-CoA → (R)-Methylmalonyl-CoA  (cytosol)
   Genes: PJILOCCA_03949

32. 1,3-propanediol dehydrogenase
   3-Hydroxypropanal + H+ + Nicotinamide adenine dinucleotide phosphate - reduced ⇌ 1,3-Propanediol + Nicotinamide adenine dinucleotide phosphate  (cytosol)
   Genes: PJILOCCA_02954

33. 2-dehydro-D-gluconate reductase (NADH)
   2-Dehydro-D-gluconate + H+ + Nicotinamide adenine dinucleotide - reduced → D-Gluconate + Nicotinamide adenine dinucleotide  (cytosol)
   Genes: PJILOCCA_01612

34. 5-keto-D-gluconate 5-reductase
   D-Gluconate + Nicotinamide adenine dinucleotide ⇌ 5-Dehydro-D-gluconate + H+ + Nicotinamide adenine dinucleotide - reduced  (cytosol)
   Genes: PJILOCCA_03551 or PJILOCCA_03884

35. 5-dehydro-D-gluconate reductase, EC 1.1.1.69
   5-Dehydro-D-gluconate + H+ + Nicotinamide adenine dinucleotide phosphate - reduced → D-Gluconate + Nicotinamide adenine dinucleotide phosphate  (cytosol)
   Genes: PJILOCCA_01301 or PJILOCCA_03551

36. Gluconokinase, EC 2.7.1.12
   ATP + D-Gluconate → 6-Phospho-D-gluconate + ADP + H+  (cytosol)
   Genes: PJILOCCA_01499 or PJILOCCA_03549

37. Phosphogluconate phosphatase
   6-Phospho-D-gluconate + H2O → D-Gluconate + Phosphate  (cytosol)
   Genes: PJILOCCA_01799 or PJILOCCA_04445

38. L-idonate 5-dehydrogenase, EC 1.1.1.264, 1.1.1.366
   5-Dehydro-D-gluconate + H+ + Nicotinamide adenine dinucleotide - reduced ⇌ L-Idonate + Nicotinamide adenine dinucleotide  (cytosol)
   Genes: PJILOCCA_03550

39. L-indonate 5-dehydrogenase (NADP), EC 1.1.1.264
   5-Dehydro-D-gluconate + H+ + Nicotinamide adenine dinucleotide phosphate - reduced → L-Idonate + Nicotinamide adenine dinucleotide phosphate  (cytosol)
   Genes: PJILOCCA_03550

40. 2-dehydro-D-gluconate reductase (NADPH), EC 1.1.1.215
   2-Dehydro-D-gluconate + H+ + Nicotinamide adenine dinucleotide phosphate - reduced → D-Gluconate + Nicotinamide adenine dinucleotide phosphate  (cytosol)
   Genes: PJILOCCA_01612

41. 3-hydroxycinnamate hydroxylase, EC 1.14.13.127
   3-hydroxycinnamic acid + H+ + Nicotinamide adenine dinucleotide - reduced + O2 → 2,3-dihydroxicinnamic acid + H2O + Nicotinamide adenine dinucleotide  (cytosol)
   Genes: PJILOCCA_01236

42. 2,3-dihydroxycinnamate 1,2-dioxygenase, EC 1.13.11.16
   2,3-dihydroxicinnamic acid + O2 → H+ + 2-hydroxy-6-ketononatrienedioate  (cytosol)
   Genes: PJILOCCA_01235

43. 2-hydroxy-6-ketononotrienedioate hydrolase, EC 3.7.1.14
   H2O + 2-hydroxy-6-ketononatrienedioate → Fumarate + H+ + 2-Oxopent-4-enoate  (cytosol)
   Genes: PJILOCCA_01234

44. 2-oxopent-4-enoate hydratase, EC 4.2.1.80
   H2O + 2-Oxopent-4-enoate → 4-Hydroxy-2-oxopentanoate  (cytosol)
   Genes: PJILOCCA_01233

45. 4-hydroxy-2-oxopentanoate aldolase, EC 4.1.2.n4, 4.1.3.39
   4-Hydroxy-2-oxopentanoate → Acetaldehyde + Pyruvate  (cytosol)
   Genes: PJILOCCA_01231

46. Aldehyde dehydrogenase (acetaldehyde, NAD), EC 1.2.1.3, 1.2.1.5
   Acetaldehyde + H2O + Nicotinamide adenine dinucleotide → Acetate + 2 H+ + Nicotinamide adenine dinucleotide - reduced  (cytosol)
   Genes: PJILOCCA_01271

47. Aldehyde dehydrogenase (acetaldehyde, NADP), EC 1.2.1.-, 1.2.1.4, 1.2.1.5
   Acetaldehyde + H2O + Nicotinamide adenine dinucleotide phosphate → Acetate + 2 H+ + Nicotinamide adenine dinucleotide phosphate - reduced  (cytosol)
   Genes: PJILOCCA_01073 or PJILOCCA_01635 or PJILOCCA_02954 or PJILOCCA_03548

48. 3-(3-hydroxy-phenyl)propionate hydroxylase, EC 1.14.13.127
   3-(3-hydroxy-phenyl)propionate + H+ + Nicotinamide adenine dinucleotide - reduced + O2 → 3-(2,3-Dihydroxyphenyl)propanoate + H2O + Nicotinamide adenine dinucleotide  (cytosol)
   Genes: PJILOCCA_01236

49. 2,3-dihydroxypheylpropionate 1,2-dioxygenase, EC 1.13.11.16
   3-(2,3-Dihydroxyphenyl)propanoate + O2 → H+ + 2-Hydroxy-6-oxonona-2,4-diene-1,9-dioate  (cytosol)
   Genes: PJILOCCA_01235

50. 2-hydroxy-6-ketonona-2,4-dienedioic acid hydrolase, EC 3.7.1.14
   H2O + 2-Hydroxy-6-oxonona-2,4-diene-1,9-dioate → H+ + 2-Oxopent-4-enoate + Succinate  (cytosol)
   Genes: PJILOCCA_01234

51. Alpha-amylase
   1,4-alpha-D-glucan → Maltohexaose  (cytosol)
   Genes: PJILOCCA_01943

52. Amylomaltase (maltohexaose), EC 2.4.1.25
   Maltose + Maltohexaose → D-Glucose + Maltoheptaose  (cytosol)
   Genes: PJILOCCA_01482

53. Xylose isomerase, EC 5.3.1.5
   D-Glucose ⇌ D-Fructose  (cytosol)
   Genes: PJILOCCA_01625

54. Hexokinase (D-fructose:ATP), EC 2.7.1.1, 2.7.1.4
   ATP + D-Fructose → ADP + D-Fructose 6-phosphate + H+  (cytosol)
   Genes: PJILOCCA_01199 or PJILOCCA_01290 or PJILOCCA_04390 or PJILOCCA_04567

55. D-fructose 6-phosphate phosphatase
   D-Fructose 6-phosphate + H2O → D-Fructose + Phosphate  (cytosol)
   Genes: PJILOCCA_00717 or PJILOCCA_01784 or PJILOCCA_02346 or PJILOCCA_04445 or PJILOCCA_04585

56. Mannitol-1-phosphate 5-dehydrogenase, EC 1.1.1.17
   D-Mannitol 1-phosphate + Nicotinamide adenine dinucleotide ⇌ D-Fructose 6-phosphate + H+ + Nicotinamide adenine dinucleotide - reduced  (cytosol)
   Genes: PJILOCCA_01565 or PJILOCCA_01643

57. Mannose-6-phosphate isomerase, EC 5.3.1.8
   D-Mannose 6-phosphate ⇌ D-Fructose 6-phosphate  (cytosol)
   Genes: PJILOCCA_02905 or PJILOCCA_03279

58. Sorbitol-6-phosphate dehydrogenase, EC 1.1.1.140
   Nicotinamide adenine dinucleotide + D-Sorbitol 6-phosphate ⇌ D-Fructose 6-phosphate + H+ + Nicotinamide adenine dinucleotide - reduced  (cytosol)
   Genes: PJILOCCA_04166

59. Maltodextrin glucosidase (maltoheptaose), EC 3.2.1.20
   H2O + Maltoheptaose → D-Glucose + Maltohexaose  (cytosol)
   Genes: PJILOCCA_01191 or PJILOCCA_03038

60. Maltodextrin glucosidase (maltohexaose), EC 3.2.1.20
   H2O + Maltohexaose → D-Glucose + Maltopentaose  (cytosol)
   Genes: PJILOCCA_01191 or PJILOCCA_03038

61. Amylomaltase (maltopentaose), EC 2.4.1.25
   Maltose + Maltopentaose → D-Glucose + Maltohexaose  (cytosol)
   Genes: PJILOCCA_01482

62. Maltodextrin phosphorylase (maltohexaose), EC 2.4.1.1
   Maltohexaose + Phosphate ⇌ D-Glucose 1-phosphate + Maltopentaose  (cytosol)
   Genes: PJILOCCA_01483

63. Maltodextrin phosphorylase (maltopentaose), EC 2.4.1.1
   Maltopentaose + Phosphate ⇌ D-Glucose 1-phosphate + Maltotetraose  (cytosol)
   Genes: PJILOCCA_01483

64. Maltodextrin phosphorylase (maltoheptaose), EC 2.4.1.1
   Maltoheptaose + Phosphate ⇌ D-Glucose 1-phosphate + Maltohexaose  (cytosol)
   Genes: PJILOCCA_01483

65. Phosphoglucomutase, EC 5.4.2.2, 5.4.2.5, 5.4.2.8
   D-Glucose 1-phosphate ⇌ D-Glucose 6-phosphate  (cytosol)
   Genes: PJILOCCA_00884 or PJILOCCA_02671 or PJILOCCA_03043 or PJILOCCA_04445

66. Alpha,alpha-trehalose-phosphate synthase (UDP-forming), EC 2.4.1.15
   D-Glucose 6-phosphate + UDPglucose → H+ + Alpha,alpha'-Trehalose 6-phosphate + UDP  (cytosol)
   Genes: PJILOCCA_01988

67. Trehalose-6-phosphate hydrolase, EC 3.2.1.122, 3.2.1.93
   H2O + Alpha,alpha'-Trehalose 6-phosphate → D-Glucose 6-phosphate + D-Glucose  (cytosol)
   Genes: PJILOCCA_03038 or PJILOCCA_03585

68. Trehalose-phosphatase, EC 3.1.3.12
   H2O + Alpha,alpha'-Trehalose 6-phosphate → Phosphate + Trehalose  (cytosol)
   Genes: PJILOCCA_01987

69. Maltose trehalose isomerase, EC 5.4.99.16
   Trehalose ⇌ Maltose  (cytosol)
   Genes: PJILOCCA_02663

70. Amylomaltase (maltotriose), EC 2.4.1.25
   Maltose + Maltotriose → D-Glucose + Maltotetraose  (cytosol)
   Genes: PJILOCCA_01482

71. Amylomaltase (maltotetraose), EC 2.4.1.25
   Maltose + Maltotetraose → D-Glucose + Maltopentaose  (cytosol)
   Genes: PJILOCCA_01482

72. Maltodextrin glucosidase (maltopentaose), EC 3.2.1.20, 3.2.1.74
   H2O + Maltopentaose → D-Glucose + Maltotetraose  (cytosol)
   Genes: PJILOCCA_01191 or PJILOCCA_03038

73. Maltodextrin glucosidase (maltotetraose)
   H2O + Maltotetraose → D-Glucose + Maltotriose  (cytosol)
   Genes: PJILOCCA_01191 or PJILOCCA_03038

74. Maltodextrin glucosidase (maltotriose), EC 3.2.1.20
   H2O + Maltotriose → D-Glucose + Maltose  (cytosol)
   Genes: PJILOCCA_01191 or PJILOCCA_03038

75. Alpha,alpha-trehalase, EC 3.2.1.28
   H2O + Trehalose → 2 D-Glucose  (cytosol)
   Genes: PJILOCCA_01573

76. TREP
   Phosphate + Trehalose → D-Glucose 1-phosphate + D-Glucose  (cytosol)
   Genes: PJILOCCA_02670

77. UDPglucose--hexose-1-phosphate uridylyltransferase, EC 2.7.7.12
   Alpha-D-Galactose 1-phosphate + UDPglucose ⇌ D-Glucose 1-phosphate + UDPgalactose  (cytosol)
   Genes: PJILOCCA_00800

78. UDPglucose 4-epimerase, EC 5.1.3.2
   UDPglucose ⇌ UDPgalactose  (cytosol)
   Genes: PJILOCCA_00799 or PJILOCCA_02335 or PJILOCCA_04501

79. Alpha-amylase (periplasm)
   1,4-alpha-D-glucan → Maltohexaose  (periplasm)
   Genes: PJILOCCA_01628

80. Arbutin 6-phosphate glucohydrolase, EC 3.2.1.86
   Arbutin 6-phosphate + H2O → D-Glucose 6-phosphate + Hydroquinone  (cytosol)
   Genes: PJILOCCA_03605 or PJILOCCA_03932 or PJILOCCA_04155

81. Acetyl-CoA:acetoacetyl-CoA transferase, EC 2.8.3.8, 2.8.3.9
   Acetoacetate + Acetyl-CoA → Acetoacetyl-CoA + Acetate  (cytosol)
   Genes: PJILOCCA_00125 or (PJILOCCA_02404 and PJILOCCA_02405)

82. N-acetylmuramate 6-phosphate hydrolase, EC 4.2.1.126
   N-acetylmuramate 6-phosphate + H2O → N-Acetyl-D-glucosamine 6-phosphate + D-Lactate  (cytosol)
   Genes: PJILOCCA_03828

83. N-acetylglucosamine-6-phosphate deacetylase, EC 3.5.1.25
   N-Acetyl-D-glucosamine 6-phosphate + H2O → Acetate + D-Glucosamine 6-phosphate  (cytosol)
   Genes: PJILOCCA_00902 or PJILOCCA_02268

84. Glucosamine-6-phosphate deaminase, EC 3.5.99.6
   D-Glucosamine 6-phosphate + H2O → D-Fructose 6-phosphate + Ammonium  (cytosol)
   Genes: PJILOCCA_00901 or PJILOCCA_03604

85. N-acetylmannosamine 6-phosphate epimerase, EC 5.1.3.9
   N-Acetyl-D-mannosamine 6-phosphate ⇌ N-Acetyl-D-glucosamine 6-phosphate  (cytosol)
   Genes: PJILOCCA_03168

86. N-Acetylneuraminate lyase, EC 4.1.3.3
   N-Acetylneuraminate → N-Acetyl-D-mannosamine + Pyruvate  (cytosol)
   Genes: PJILOCCA_03170

87. N-acetyl-D-mannosamine kinase, EC 2.7.1.60
   N-Acetyl-D-mannosamine + ATP → N-Acetyl-D-mannosamine 6-phosphate + ADP + H+  (cytosol)
   Genes: PJILOCCA_03167 or PJILOCCA_03809

88. Adenosine hydrolase, EC 3.2.2.1, 3.2.2.7, 3.2.2.8
   Adenosine + H2O → Adenine + D-Ribose  (cytosol)
   Genes: PJILOCCA_03272

89. Ribokinase, EC 2.7.1.15
   ATP + D-Ribose → ADP + H+ + Alpha-D-Ribose 5-phosphate  (cytosol)
   Genes: PJILOCCA_01287 or PJILOCCA_01506 or PJILOCCA_01755 or PJILOCCA_01829

90. Phosphopentomutase, EC 5.4.2.2, 5.4.2.7
   Alpha-D-Ribose 1-phosphate ⇌ Alpha-D-Ribose 5-phosphate  (cytosol)
   Genes: PJILOCCA_03043 or PJILOCCA_03232

91. Ribose 5-phosphate phosphatase
   H2O + Alpha-D-Ribose 5-phosphate → Phosphate + D-Ribose  (cytosol)
   Genes: PJILOCCA_00717 or PJILOCCA_00904 or PJILOCCA_01784 or PJILOCCA_02346 or PJILOCCA_04445

92. Aldehyde dehydrogenase (butanal, NAD)
   Butanal + H2O + Nicotinamide adenine dinucleotide → Butyrate (n-C4:0) + 2 H+ + Nicotinamide adenine dinucleotide - reduced  (cytosol)

93. Acetyl-CoA:butyrate-CoA transferase, EC 2.8.3.8
   Acetyl-CoA + Butyrate (n-C4:0) → Acetate + Butanoyl-CoA  (cytosol)
   Genes: PJILOCCA_02819 or (PJILOCCA_02404 and PJILOCCA_02405)

94. Allantoate amidohydrolase, EC 3.5.3.9
   Allantoate + 2 H2O + 2 H+ → CO2 + 2 Ammonium + (-)-Ureidoglycolate  (cytosol)
   Genes: PJILOCCA_02751

95. Altronate hydrolase, EC 4.2.1.7
   D-Altronate → 2-Dehydro-3-deoxy-D-gluconate + H2O  (cytosol)
   Genes: PJILOCCA_01302 or PJILOCCA_01303 or PJILOCCA_03052

96. 2-dehydro-3-deoxygluconokinase, EC 2.7.1.178, 2.7.1.45
   2-Dehydro-3-deoxy-D-gluconate + ATP → 2-Dehydro-3-deoxy-D-gluconate 6-phosphate + ADP + H+  (cytosol)
   Genes: PJILOCCA_01585 or PJILOCCA_01610

97. L-fucose isomerase, EC 5.3.1.3
   D Arabinose ⇌ D-Ribulose  (cytosol)
   Genes: PJILOCCA_04029

98. L-arabinose isomerase, EC 5.3.1.4, 5.3.1.5
   L-Arabinose ⇌ L-Ribulose  (cytosol)
   Genes: PJILOCCA_03314

99. L-ribulokinase (L-ribulose), EC 2.7.1.16
   ATP + L-Ribulose → ADP + H+ + L-Ribulose 5-phosphate  (cytosol)
   Genes: PJILOCCA_03315

100. L-ribulose-phosphate 4-epimerase, EC 5.1.3.4
   L-Ribulose 5-phosphate ⇌ D-Xylulose 5-phosphate  (cytosol)
   Genes: PJILOCCA_03313 or PJILOCCA_03651

101. Arginine deiminase, EC 3.5.3.6
   L-Arginine + H2O → L-Citrulline + Ammonium  (cytosol)
   Genes: PJILOCCA_03569

102. L-ascorbate 6-phosphate lactonase, EC 3.1.1.-
   L-ascorbate-6-phosphate + H2O → 3-keto-L-gulonate-6-phosphate + H+  (cytosol)
   Genes: PJILOCCA_03657

103. 3-keto-L-gulonate 6-phosphate decarboxylase, EC 4.1.1.85
   3-keto-L-gulonate-6-phosphate + H+ → CO2 + L-Xylulose 5-phosphate  (cytosol)
   Genes: PJILOCCA_03653

104. L-xylulose 5-phosphate 3-epimerase, EC 5.-.-.-, 5.1.3.22
   L-Xylulose 5-phosphate → L-Ribulose 5-phosphate  (cytosol)
   Genes: PJILOCCA_03652

105. 6-phospho-beta-glucosidase
   6-Phospho-beta-D-glucosyl-(1,4)-D-glucose + H2O → D-Glucose 6-phosphate + D-Glucose  (cytosol)
   Genes: PJILOCCA_00249 or PJILOCCA_03605 or PJILOCCA_04155

106. 3,5-cyclic-nucleotide phosphodiesterase
   Cyclic diguanosine monophosphate + H2O → 5-Phosphoguanylyl(3->5)guanosine + H+  (cytosol)
   Genes: PJILOCCA_01019 or PJILOCCA_01584 or PJILOCCA_01588 or PJILOCCA_02406 or PJILOCCA_02450 or PJILOCCA_02562 or PJILOCCA_02563 or PJILOCCA_02646 or PJILOCCA_03761 or PJILOCCA_03819 or PJILOCCA_04124 or PJILOCCA_04362

107. Cytidine hydrolase, EC 3.2.2.3, 3.2.2.8
   Cytidine + H2O → Cytosine + D-Ribose  (cytosol)
   Genes: PJILOCCA_00151 or PJILOCCA_00925 or PJILOCCA_03272

108. 2,3-diaminopropionate amonnia lyase, EC 4.3.1.15
   2,3-diaminopropionate + H2O + H+ → 2 Ammonium + Pyruvate  (cytosol)
   Genes: PJILOCCA_04509

109. Diacetylchitobiose-6-phosphate hydrolase
   Diacetylchitobiose-6-phosphate + H2O → N-Acetyl-D-glucosamine 6-phosphate + N-Acetyl-D-glucosamine  (cytosol)
   Genes: PJILOCCA_00249

110. 2,5-diketo-D-gluconate reductase
   2,5-diketo-D-gluconate + H+ + Nicotinamide adenine dinucleotide phosphate - reduced → 2-Dehydro-L-gulonate + Nicotinamide adenine dinucleotide phosphate  (cytosol)
   Genes: PJILOCCA_01416 or PJILOCCA_02955

111. 2-Dehydro-L-gulonate reductase to gluconate (NADH)
   2-Dehydro-L-gulonate + H+ + Nicotinamide adenine dinucleotide - reduced → D-Gluconate + Nicotinamide adenine dinucleotide  (cytosol)
   Genes: PJILOCCA_01612

112. 2-Dehydro-L-gulonate reductase to gluconate (NADPH)
   2-Dehydro-L-gulonate + H+ + Nicotinamide adenine dinucleotide phosphate - reduced → D-Gluconate + Nicotinamide adenine dinucleotide phosphate  (cytosol)
   Genes: PJILOCCA_01612

113. 2-dehydro-L-gulonate reductase (NADH)
   2-Dehydro-L-gulonate + H+ + Nicotinamide adenine dinucleotide - reduced → L-Idonate + Nicotinamide adenine dinucleotide  (cytosol)
   Genes: PJILOCCA_01612

114. 2-dehydro-L-gulonate reductase (NADPH)
   2-Dehydro-L-gulonate + H+ + Nicotinamide adenine dinucleotide phosphate - reduced → L-Idonate + Nicotinamide adenine dinucleotide phosphate  (cytosol)
   Genes: PJILOCCA_01612

115. 2,5-diketo-D-gluconate reductase (NADH)
   2,5-diketo-D-gluconate + H+ + Nicotinamide adenine dinucleotide - reduced → 5-Dehydro-D-gluconate + Nicotinamide adenine dinucleotide  (cytosol)
   Genes: PJILOCCA_01612

116. 2,5-diketo-D-gluconate reductase (NADPH), EC 1.1.1.215
   2,5-diketo-D-gluconate + H+ + Nicotinamide adenine dinucleotide phosphate - reduced → 5-Dehydro-D-gluconate + Nicotinamide adenine dinucleotide phosphate  (cytosol)
   Genes: PJILOCCA_01612

117. Deoxyribokinase, EC 2.7.1.15
   ATP + Deoxyribose → 2-Deoxy-D-ribose 5-phosphate + ADP + H+  (cytosol)
   Genes: PJILOCCA_01287 or PJILOCCA_01755

118. Deoxyribose-phosphate aldolase, EC 4.1.2.4
   2-Deoxy-D-ribose 5-phosphate → Acetaldehyde + Glyceraldehyde 3-phosphate  (cytosol)
   Genes: PJILOCCA_01288 or PJILOCCA_03230

119. Phosphopentomutase 2 (deoxyribose), EC 5.4.2.7
   2-Deoxy-D-ribose 1-phosphate ⇌ 2-Deoxy-D-ribose 5-phosphate  (cytosol)
   Genes: PJILOCCA_03232

120. D(-)-tartrate dehydratase, EC 4.2.1.81
   D-tartrate → H2O + Oxaloacetate  (cytosol)
   Genes: PJILOCCA_02904 or PJILOCCA_04073 or PJILOCCA_04438

121. D-xylonate dehydratase
   D-Xylonate ⇌ 2-dehydro-3-deoxy-D-arabinonate + H2O  (cytosol)
   Genes: PJILOCCA_02199

122. D-fructose 1-phosphate phosphatase
   D-Fructose 1-phosphate + H2O → D-Fructose + Phosphate  (cytosol)
   Genes: PJILOCCA_00717 or PJILOCCA_01784 or PJILOCCA_02346 or PJILOCCA_04445

123. L-fucose isomerase, EC 5.3.1.3
   L-Fucose ⇌ L-fuculose  (cytosol)
   Genes: PJILOCCA_04029

124. L-fuculokinase, EC 2.7.1.51
   ATP + L-fuculose → ADP + L-Fuculose 1-phosphate + H+  (cytosol)
   Genes: PJILOCCA_04028

125. Beta-fructofuranosidase, EC 3.2.1.26
   H2O + Sucrose 6-phosphate → D-Fructose + D-Glucose 6-phosphate  (cytosol)
   Genes: PJILOCCA_01294

126. Fructose-1-phosphate kinase, EC 2.7.1.56
   ATP + D-Fructose 1-phosphate → ADP + D-Fructose 1,6-bisphosphate + H+  (cytosol)
   Genes: PJILOCCA_02464

127. Glycerol-2-phosphate phosphatase, EC 3.1.3.19
   Glycerol 2-phosphate + H2O → Glycerol + Phosphate  (cytosol)
   Genes: PJILOCCA_03795

128. Glycerol 2-phosphate phosphatase (periplasmic), EC 3.1.3.19
   Glycerol 2-phosphate + H2O → Glycerol + Phosphate  (periplasm)
   Genes: PJILOCCA_01209 or PJILOCCA_04357

129. Galactarate dehydratase, EC 4.2.1.42
   D-Galactarate → 5-Dehydro-4-deoxy-D-glucarate + H2O  (cytosol)
   Genes: PJILOCCA_02790 or PJILOCCA_03083

130. 5-dehydro-4-deoxyglucarate aldolase, EC 4.1.2.20
   5-Dehydro-4-deoxy-D-glucarate → 2-Hydroxy-3-oxopropanoate + Pyruvate  (cytosol)
   Genes: PJILOCCA_03080

131. Hydroxypyruvate isomerase, EC 5.3.1.22
   Hydroxypyruvate ⇌ 2-Hydroxy-3-oxopropanoate  (cytosol)
   Genes: PJILOCCA_00846 or PJILOCCA_02668

132. Tartronate semialdehyde reductase, EC 1.1.1.60
   2-Hydroxy-3-oxopropanoate + H+ + Nicotinamide adenine dinucleotide - reduced ⇌ (R)-Glycerate + Nicotinamide adenine dinucleotide  (cytosol)
   Genes: PJILOCCA_03079

133. L-galactonate oxidoreductase, EC 1.1.1.
   L-Galactonate + Nicotinamide adenine dinucleotide → H+ + Nicotinamide adenine dinucleotide - reduced + D-Tagaturonate  (cytosol)
   Genes: PJILOCCA_03469

134. Glucuronate isomerase (D-galacturonate), EC 5.3.1.12
   D-Galacturonate ⇌ D-Tagaturonate  (cytosol)
   Genes: PJILOCCA_01305 or PJILOCCA_03053

135. Tagaturonate reductase, EC 1.1.1.58
   D-Altronate + Nicotinamide adenine dinucleotide ⇌ H+ + Nicotinamide adenine dinucleotide - reduced + D-Tagaturonate  (cytosol)
   Genes: PJILOCCA_02837

136. Galactonate dehydratase, EC 4.2.1.140, 4.2.1.6
   D-Galactonate → 2-Dehydro-3-deoxy-D-galactonate + H2O  (cytosol)
   Genes: PJILOCCA_02864

137. 2-dehydro-3-deoxygalactonokinase, EC 2.7.1.178, 2.7.1.58
   2-Dehydro-3-deoxy-D-galactonate + ATP → 2-Dehydro-3-deoxy-D-galactonate 6-phosphate + ADP + H+  (cytosol)
   Genes: PJILOCCA_02186

138. Aldose-1-epimerase, EC 5.1.3.3
   Beta D-Galactose → D-Galactose  (periplasm)
   Genes: PJILOCCA_00802

139. A-galactosidase (melibiose), EC 3.2.1.22
   H2O + Melibiose → D-Galactose + D-Glucose  (cytosol)
   Genes: PJILOCCA_01191 or PJILOCCA_03379 or PJILOCCA_04434

140. Galactokinase, EC 2.7.1.6
   ATP + D-Galactose ⇌ ADP + Alpha-D-Galactose 1-phosphate + H+  (cytosol)
   Genes: PJILOCCA_00801 or PJILOCCA_04773

141. Glucarate dehydratase, EC 4.2.1.40
   D-Glucarate → 5-Dehydro-4-deoxy-D-glucarate + H2O  (cytosol)
   Genes: PJILOCCA_04050 or PJILOCCA_04051

142. Galactitol-1-phosphate dehydrogenase, EC 1.1.1.251
   Galactitol 1-phosphate + Nicotinamide adenine dinucleotide ⇌ H+ + Nicotinamide adenine dinucleotide - reduced + D-Tagatose 6-phosphate  (cytosol)
   Genes: PJILOCCA_00289 or PJILOCCA_03089

143. Phosphofructokinase, EC 2.7.1.11, 2.7.1.144, 2.7.1.56
   ATP + D-Tagatose 6-phosphate → ADP + H+ + D-Tagatose 1,6-biphosphate  (cytosol)
   Genes: PJILOCCA_00241 or PJILOCCA_03085 or PJILOCCA_04257

144. Glycolate oxidase
   Glycolate + Menaquinone 8 → Glyoxylate + Menaquinol 8  (cytosol)
   Genes: PJILOCCA_00117

145. 3-phosphohydroxypyruvate phosphatase
   3-Phosphohydroxypyruvate + H2O → Hydroxypyruvate + Phosphate  (cytosol)
   Genes: PJILOCCA_02109

146. Hydroxypyruvate reductase (NADH), EC 1.1.1.26, 1.1.1.29, 1.1.1.81
   H+ + Hydroxypyruvate + Nicotinamide adenine dinucleotide - reduced → (R)-Glycerate + Nicotinamide adenine dinucleotide  (cytosol)
   Genes: PJILOCCA_00491 or PJILOCCA_01612

147. Hydroxypyruvate reductase (NADPH), EC 1.1.1.79, 1.1.1.81
   H+ + Hydroxypyruvate + Nicotinamide adenine dinucleotide phosphate - reduced → (R)-Glycerate + Nicotinamide adenine dinucleotide phosphate  (cytosol)
   Genes: PJILOCCA_00491 or PJILOCCA_01612

148. Acetyl-CoA:hexanoate-CoA transferase, EC 2.8.3.8
   Acetyl-CoA + Hexanoate (n-C6:0) → Acetate + Hexanoyl-CoA (n-C6:0CoA)  (cytosol)
   Genes: PJILOCCA_02819 or (PJILOCCA_02404 and PJILOCCA_02405)

149. Ketoinositol reductase
   2-Inosose + H+ + Nicotinamide adenine dinucleotide phosphate - reduced → Myo-Inositol + Nicotinamide adenine dinucleotide phosphate  (cytosol)
   Genes: PJILOCCA_01502 or PJILOCCA_03625

150. Myo-Inositol:oxygen oxidoreductase, EC 1.13.99.1
   Myo-Inositol + O2 ⇌ D-Glucuronate + H2O + H+  (cytosol)

151. Glucuronate isomerase (D-glucuronate), EC 5.3.1.12
   D-Glucuronate ⇌ D-Fructuronate  (cytosol)
   Genes: PJILOCCA_01305 or PJILOCCA_03053

152. Mannonate oxidoreductase, EC 1.1.1.57
   D-Mannonate + Nicotinamide adenine dinucleotide ⇌ D-Fructuronate + H+ + Nicotinamide adenine dinucleotide - reduced  (cytosol)
   Genes: PJILOCCA_02454 or PJILOCCA_02862 or PJILOCCA_03503

153. B-galactosidase, EC 3.2.1.108, 3.2.1.23
   H2O + Lactose → D-Galactose + D-Glucose  (cytosol)
   Genes: PJILOCCA_01243 or PJILOCCA_03034

154. B-galactosidase, EC 3.2.1.108, 3.2.1.23
   H2O + Lactose → D-Galactose + D-Glucose  (periplasm)
   Genes: PJILOCCA_02507

155. Lyxose isomerase, EC 5.3.1.-
   L-Lyxose → L-Xylulose  (cytosol)
   Genes: PJILOCCA_04235

156. L-xylulokinase, EC 2.7.1.53
   ATP + L-Xylulose → ADP + H+ + L-Xylulose 5-phosphate  (cytosol)
   Genes: PJILOCCA_03315

157. Malate decarboxylating oxidoreductase (decarboxylating), EC 1.1.1.83
   D-Malate + Nicotinamide adenine dinucleotide → CO2 + Nicotinamide adenine dinucleotide - reduced + Pyruvate  (cytosol)
   Genes: PJILOCCA_02123

158. 2-O-alpha-mannosyl-6-phosphate-D-glycerate hydrolase, EC 3.2.1.170
   H2O + 2(alpha-D-Mannosyl-6-phosphate)-D-glycerate → (R)-Glycerate + D-Mannose 6-phosphate  (cytosol)
   Genes: PJILOCCA_00851

159. Mannose 6-phosphate phosphatase
   H2O + D-Mannose 6-phosphate → D-Mannose + Phosphate  (cytosol)
   Genes: PJILOCCA_00244 or PJILOCCA_00717 or PJILOCCA_01784 or PJILOCCA_04585

160. Phosphomannomutase, EC 5.4.2.8
   D-Mannose 1-phosphate ⇌ D-Mannose 6-phosphate  (cytosol)
   Genes: PJILOCCA_03043

161. 1-O-Methyl-Beta-D-glucuronidase
   H2O + 1-O-methyl-Beta-D-glucuronate → D-Glucuronate + Methanol  (cytosol)

162. Alcohol dehydrogenase (methanol), EC 1.1.1.244
   Methanol + Nicotinamide adenine dinucleotide ⇌ Formaldehyde + H+ + Nicotinamide adenine dinucleotide - reduced  (cytosol)
   Genes: PJILOCCA_02188

163. D-mannonate hydrolyase, EC 4.2.1.8
   D-Mannonate → 2-Dehydro-3-deoxy-D-gluconate + H2O  (cytosol)
   Genes: PJILOCCA_02455 or PJILOCCA_03504

164. 2-Oxobutanoate formate lyase, EC 2.3.1.54
   2-Oxobutanoate + Coenzyme A → Formate + Propanoyl-CoA  (cytosol)
   Genes: PJILOCCA_03228 or (PJILOCCA_00608 and PJILOCCA_00609) or (PJILOCCA_00609 and PJILOCCA_03072) or (PJILOCCA_00608 and PJILOCCA_00609 and PJILOCCA_03846)

165. Phenylpropanoate Dioxygenase, EC 1.14.12.19
   H+ + Nicotinamide adenine dinucleotide - reduced + O2 + Phenylpropanoate → Cis-3-(3-carboxyethyl)-3,5-cyclohexadiene-1,2-diol + Nicotinamide adenine dinucleotide  (cytosol)
   Genes: PJILOCCA_03811 and PJILOCCA_03812 and PJILOCCA_03813 and PJILOCCA_03815

166. 2,3-dihydroxyphenylpropionate dehydrogenase, EC 1.3.1.87
   Cis-3-(3-carboxyethyl)-3,5-cyclohexadiene-1,2-diol + Nicotinamide adenine dinucleotide → 3-(2,3-Dihydroxyphenyl)propanoate + H+ + Nicotinamide adenine dinucleotide - reduced  (cytosol)
   Genes: PJILOCCA_03814

167. Ribose 5-phosphate phosphatase
   H2O + Alpha-D-Ribose 5-phosphate → Phosphate + D-Ribose  (periplasm)
   Genes: PJILOCCA_01209 or PJILOCCA_04357

168. L-rhamnose isomerase, EC 5.3.1.14
   L-Rhamnose ⇌ L-Rhamnulose  (cytosol)
   Genes: PJILOCCA_04235

169. Rhamnulokinase, EC 2.7.1.5
   ATP + L-Rhamnulose → ADP + H+ + L-Rhamnulose 1-phosphate  (cytosol)
   Genes: PJILOCCA_04236

170. Ribulose-5-Phosphate Phosphatase
   H2O + D-Ribulose 5-phosphate → Phosphate + D-Ribulose  (cytosol)
   Genes: PJILOCCA_02346

171. Sucrose hydrolyzing enzyme, EC 2.4.1.10, 2.4.1.4, 2.4.1.9, 3.2.1.10, 3.2.1.20, 3.2.1.26, 3.2.1.48
   H2O + Sucrose → D-Fructose + D-Glucose  (cytosol)
   Genes: PJILOCCA_01292 or PJILOCCA_01294 or PJILOCCA_03038

172. D Tagatose 1 phosphate kinase
   ATP + D-Tagatose-1-phosphate → ADP + 3 H+ + D-Tagatose 1,6-biphosphate  (cytosol)
   Genes: PJILOCCA_00241

173. L(+)-tartrate dehydratase, EC 4.2.1.32
   L-tartrate → H2O + Oxaloacetate  (cytosol)
   Genes: PJILOCCA_02994 or (PJILOCCA_02993 and PJILOCCA_02994)

174. Taurine dioxygenase, EC 1.14.11.17
   2-Oxoglutarate + O2 + Taurine → Aminoacetaldehyde + CO2 + H+ + Sulfite + Succinate  (cytosol)
   Genes: PJILOCCA_01222

175. Tricarballylate oxidase
   Ubiquinone-8 + Tricarballylate → Cis-Aconitate + Ubiquinol-8  (cytosol)
   Genes: PJILOCCA_00891 and PJILOCCA_00892

176. Alpha,alpha-trehalase (periplasm), EC 3.2.1.28
   H2O + Trehalose → 2 D-Glucose  (periplasm)
   Genes: PJILOCCA_02143

177. UDP-N-acetyl-D-galactosamine pyrophosphohydrolase (periplasm), EC 3.6.1.45
   H2O + UDP-N-acetyl-D-galactosamine → N-Acetyl-D-galactosamine 1-phosphate + 2 H+ + UMP  (periplasm)
   Genes: PJILOCCA_01094

178. N-acetyl-D-galactosamine 1-phosphatase (periplasm), EC 3.1.3.10
   N-Acetyl-D-galactosamine 1-phosphate + H2O → N-Acetyl-D-galactosamine + Phosphate  (periplasm)

179. UDP-N-acetyl-D-glucosamine pyrophosphohydrolase (periplasm), EC 3.6.1.45
   H2O + UDP-N-acetyl-D-glucosamine → N-Acetyl-D-glucosamine 1-phosphate + 2 H+ + UMP  (periplasm)
   Genes: PJILOCCA_01094

180. UDPgalactose pyrophosphohydrolase, EC 3.6.1.45
   H2O + UDPgalactose → Alpha-D-Galactose 1-phosphate + 2 H+ + UMP  (periplasm)
   Genes: PJILOCCA_01094

181. D-galactose 1-phosphatase, EC 3.1.3.94
   Alpha-D-Galactose 1-phosphate + H2O → D-Galactose + Phosphate  (periplasm)
   Genes: PJILOCCA_00508

182. UDPglucose pyrophosphohydrolase, EC 3.6.1.45, 3.6.1.8, 3.6.1.9
   H2O + UDPglucose → D-Glucose 1-phosphate + 2 H+ + UMP  (periplasm)
   Genes: PJILOCCA_01094

183. UDP-D-glucuronate pyrophosphohydrolase (periplasm)
   H2O + UDP-D-glucuronate → D-Glucuronate 1-phosphate + 2 H+ + UMP  (periplasm)
   Genes: PJILOCCA_01094

184. Uridine hydrolase, EC 3.2.2.3
   H2O + Uridine → D-Ribose + Uracil  (cytosol)
   Genes: PJILOCCA_00151 or PJILOCCA_00925 or PJILOCCA_03272

185. Xylose isomerase, EC 5.3.1.5
   D-Xylose ⇌ D-Xylulose  (cytosol)
   Genes: PJILOCCA_01625

186. Xylulokinase, EC 2.7.1.17
   ATP + D-Xylulose → ADP + H+ + D-Xylulose 5-phosphate  (cytosol)
   Genes: PJILOCCA_01624 or PJILOCCA_03315

187. Gamma-glutamyl-gamma aminobutyric acid dehydrogenase, EC 1.2.1.-
   Gamma-glutamyl-gamma-butyraldehyde + H2O + Nicotinamide adenine dinucleotide phosphate ⇌ Gamma-glutamyl-gamma aminobutyric acid + 2 H+ + Nicotinamide adenine dinucleotide phosphate - reduced  (cytosol)
   Genes: PJILOCCA_01271

188. Gamma-glutamyl-gamma-aminobutyric acid hydrolase, EC 3.5.1.94
   Gamma-glutamyl-gamma aminobutyric acid + H2O → 4-Aminobutanoate + L-Glutamate  (cytosol)
   Genes: PJILOCCA_01269

189. Gamma glutamyl putrescine synthase, EC 6.3.1.11
   ATP + L-Glutamate + Putrescine → ADP + Gamma-glutamyl-putrescine + H+ + Phosphate  (cytosol)
   Genes: PJILOCCA_01268

190. Gamma glutamyl putrescine oxidase
   Gamma-glutamyl-putrescine + H2O + O2 → Gamma-glutamyl-gamma-butyraldehyde + Hydrogen peroxide + Ammonium  (cytosol)
   Genes: PJILOCCA_01272

Subsystem: Alternate Carbon Metabolism